Zeatin biosynthesis in Pseudomonas aeruginosa
Subsystem of Pseudomonas_aeruginosa_RSW15_SEED_model (liaochen1988/Source_code_for_Pseudomonas_Metabolomics_Paper), a genome-scale metabolic model of Pseudomonas aeruginosa. It holds 3 reactions and 2 genes.
The model file names no subsystems; reactions are grouped by the subsystem or pathway that their identifiers have in BiGG, VMH, KEGG or MetaCyc, so a group may be only a fragment of its pathway.

1. UDP-D-xylose:zeatin O-beta-D-xylosyltransferase, EC 2.4.2.40
   UDP-xylose + Zeatin <=> UDP + O-beta-D-Xyloxylzeatin  (cytosol_0)
   Genes: fig|287.6645.peg.2141

2. 2-Isopentenyl-diphosphate:ATP delta2-isopentenyltransferase, EC 2.5.1.-, 2.5.1.112
   ATP + DMAPP <=> PPi + H+ + Isopentenyl-ATP  (cytosol_0)
   Genes: fig|287.6645.peg.5556

3. 2-Isopentenyl-diphosphate:ADP delta2-isopentenyltransferase, EC 2.5.1.-, 2.5.1.112
   ADP + DMAPP <=> PPi + H+ + Isopentenyl-ADP  (cytosol_0)
   Genes: fig|287.6645.peg.5556